Methanogenesis in an organism or community that the file does not name
Subsystem of 2016_01_18_meoh_models (marichards/methanococcus), a genome-scale metabolic model of an organism or community that the file does not name. It holds 14 reactions and 100 genes.

1. Eha/Ehb
   Oxidizedferredoxin [cytosol] + 2 Na+ [extracellular space] + H2 [cytosol] ⇌ 2 H+ [cytosol] + Reducedferredoxin [cytosol] + 2 Na+ [cytosol]
   Genes: (mmp1448 and mmp1449 and mmp1450 and mmp1451 and mmp1452 and mmp1453 and mmp1454 and mmp1455 and mmp1456 and mmp1457 and mmp1458 and mmp1459 and mmp1460 and mmp1461 and mmp1462 and mmp1463 and mmp1464 and mmp1465 and mmp1466 and mmp1467) or (mmp1621 and mmp1622 and mmp1623 and mmp1624 and mmp1625 and mmp1626 and mmp1627 and mmp1628 and mmp1629 and mmp1073 and mmp1074 and mmp1469 and mmp0400 and mmp1153)

2. HdrABC
   Oxidizedferredoxin + CoM-S-S-CoB + 2 H2 ⇌ 2 H+ + Reducedferredoxin + CoM + HTP  (cytosol)
   Genes: ((mmp0825 and mmp0821 and mmp0822 and mmp0823 and mmp0824) or (mmp1697 and mmp1692 and mmp1693 and mmp1694 and mmp1695 and mmp1696)) and ((mmp1053 and mmp1054) or (mmp1155 and mmp1154))

3. 5-Methyl-5,6,7,8-tetrahydromethanopterin:2-mercaptoethanesulfonate (rxn03020[c0]), EC 2.1.1.86
   5-Methyl-H4MPT [cytosol] + CoM [cytosol] + 2 Na+ [cytosol] ⇌ Methyl CoM [cytosol] + H4MPT [cytosol] + 2 Na+ [extracellular space]
   Genes: mmp1560 and mmp1561 and mmp1562 and mmp1563 and mmp1564 and mmp1565 and mmp1566 and mmp1567

4. Formylmethanofuran:5,6,7,8-tetrahydromethanopterin (rxn02431[c0]), EC 2.3.1.101
   Methanofuran + 5-Formyl-H4MPT ⇌ H+ + H4MPT + Formylmethanofuran  (cytosol)
   Genes: mmp1609

5. Formylmethanofuran:(NAD) oxidoreductase (rxn11938[c0]), EC 1.2.99.5
   H2O + Oxidizedferredoxin + Formylmethanofuran → H+ + CO2 + Reducedferredoxin + Methanofuran  (cytosol)
   Genes: (mmp1244 and mmp1245 and mmp1246 and mmp1247 and mmp1248 and (mmp1249 or mmp0070)) or (mmp0508 and mmp0509 and mmp0510 and (mmp0511 or mmp0512)) Closed in the default model.

6. Formate-utilizing heterodisulfide reductase (Hdr_formate)
   2 Formate + Oxidizedferredoxin + CoM-S-S-CoB ⇌ 2 CO2 + Reducedferredoxin + CoM + HTP  (cytosol)
   Genes: ((mmp0825 or mmp1697) and ((mmp1053 and mmp1054) or (mmp1155 and mmp1154))) and ((mmp0138 and mmp0139) or (mmp1297 and mmp1298)) and (mmp1696 or mmp0821)

7. 2-(Methylthio)ethanesulfonate:N-(7-thioheptanoyl)-3-O- (rxn03127[c0]), EC 2.8.4.1
   Methyl CoM + HTP ⇌ CoM-S-S-CoB + Methane  (cytosol)
   Genes: mmp1555 and mmp1556 and mmp1557 and mmp1558 and mmp1559

8. ATP synthase:Sodium utilizing (ATPS), EC 3.6.1.15, 3.6.1.3, 3.6.1.5
   H+ [cytosol] + Phosphate [cytosol] + ADP [cytosol] + 4 Na+ [extracellular space] ⇌ H2O [cytosol] + ATP [cytosol] + 4 Na+ [cytosol]
   Genes: mmp1038 and mmp1039 and mmp1040 and mmp1041 and mmp1042 and mmp1043 and mmp1044 and mmp1045 and mmp1046

9. Hydrogen:(acceptor) oxidoreductase (rxn06299[c0]), EC 1.12.98.1
   H2 + Coenzyme F420 ⇌ Reduced coenzyme F420  (cytosol)
   Genes: (mmp1382 and mmp1383 and mmp1384 and mmp1385) or (mmp0817 and mmp0818 and mmp0819 and mmp0820)

10. 5,10-Methylenetetrahydromethanopterin:coenzyme-F420 oxidoreductase (rxn03085[c0]), EC 1.5.99.11
   Reduced coenzyme F420 + 5,10-Methylenetetrahydromethanopterin ⇌ 5-Methyl-H4MPT + Coenzyme F420  (cytosol)
   Genes: mmp0058

11. 5,10-Methylenetetrahydromethanopterin:coenzyme-F420 oxidoreductase (rxn03079[c0]), EC 1.5.99.9
   H+ + Coenzyme F420 + 5,10-Methylenetetrahydromethanopterin ⇌ Reduced coenzyme F420 + 5,10-Methenyltetrahydromethanopterin  (cytosol)
   Genes: mmp0372

12. Formate dehydrogenase (Fdh)
   H+ + Formate + Coenzyme F420 ⇌ CO2 + Reduced coenzyme F420  (cytosol)
   Genes: (mmp0138 and mmp0139) or (mmp1297 and mmp1298)

13. 5,10-Methenyltetrahydromethanopterin 10-hydrolase (decyclizing) (rxn02480[c0]), EC 3.5.4.27
   H2O + 5,10-Methenyltetrahydromethanopterin ⇌ H+ + 5-Formyl-H4MPT  (cytosol)
   Genes: mmp1191

14. Hydrogen:5,10-methenyltetrahydromethanopterin oxidoreductase (rxn06696[c0]), EC 1.12.98.2
   H2 + 5,10-Methenyltetrahydromethanopterin ⇌ H+ + 5,10-Methylenetetrahydromethanopterin  (cytosol)
   Genes: mmp0127